One subsystem of Lactobacillus acetotolerans strain NBRC 13120 (Tjmoutinho/Lactobacillus), a genome-scale metabolic model of Lactobacillus acetotolerans: 96 reactions and 59 genes.
The model file names no subsystems; reactions are grouped by the subsystem or pathway that their identifiers have in BiGG, VMH, KEGG or MetaCyc, so a group may be only a fragment of its pathway.

1. L-methionine R-oxide transport via ABC system
   H2O [cytosol] + ATP [cytosol] + L-methionine R-oxide [extracellular] => ADP [cytosol] + Phosphate [cytosol] + H+ [cytosol] + L-methionine R-oxide [cytosol]
   Genes: 1600_._4_._peg_._769 and 1600_._4_._peg_._771

2. Lead (Pb+2) ABC transporter
   H2O [cytosol] + ATP [cytosol] + Pb [cytosol] => ADP [cytosol] + Phosphate [cytosol] + H+ [cytosol] + Pb [extracellular]
   Genes: 1600_._4_._peg_._1686 or 1600_._4_._peg_._781 or 1600_._4_._peg_._821

3. glycine transport in/out via proton symport, EC 2.A.3.1.-
   Glycine [extracellular] + H+ [extracellular] <=> Glycine [cytosol] + H+ [cytosol]
   Genes: 1600_._4_._peg_._1382

4. oligopeptide-transporting ATPase, EC 3.6.3.23, 3.A.1.5.-
   H2O [cytosol] + ATP [cytosol] + L-alanylglycine [extracellular] => ADP [cytosol] + Phosphate [cytosol] + H+ [cytosol] + L-alanylglycine [cytosol]
   Genes: 1600_._4_._peg_._677 or 1600_._4_._peg_._679 or 1600_._4_._peg_._676 or 1600_._4_._peg_._680

5. Dipeptide transport via ABC system (ala-thr), EC 3.A.1.5.-
   H2O [cytosol] + ATP [cytosol] + ala-L-Thr-L [extracellular] => ADP [cytosol] + Phosphate [cytosol] + H+ [cytosol] + ala-L-Thr-L [cytosol]
   Genes: 1600_._4_._peg_._677 or 1600_._4_._peg_._679 or 1600_._4_._peg_._676 or 1600_._4_._peg_._680

6. Dipeptide transport via ABC system (ala-glu), EC 3.A.1.5.-
   H2O [cytosol] + ATP [cytosol] + ala-L-glu-L [extracellular] => ADP [cytosol] + Phosphate [cytosol] + H+ [cytosol] + ala-L-glu-L [cytosol]
   Genes: 1600_._4_._peg_._677 or 1600_._4_._peg_._679 or 1600_._4_._peg_._676 or 1600_._4_._peg_._680

7. salicin transport via PEP:Pyr PTS
   Phosphoenolpyruvate [cytosol] + Salicin [extracellular] <=> Pyruvate [cytosol] + Salicin-6P [cytosol]
   Genes: (1600_._4_._peg_._826 or 1600_._4_._peg_._827) and (1600_._4_._peg_._826 or 1600_._4_._peg_._827) and (1600_._4_._peg_._826 or 1600_._4_._peg_._827) and 1600_._4_._peg_._1236

8. D-glucosamine transport via PEP:Pyr PTS
   Phosphoenolpyruvate [cytosol] + GLUM [extracellular] <=> Pyruvate [cytosol] + D-Glucosamine phosphate [cytosol]
   Genes: 1600_._4_._peg_._1236

9. D-fructose transport via PEP:Pyr PTS
   Phosphoenolpyruvate [cytosol] + D-Fructose [extracellular] <=> Pyruvate [cytosol] + D-fructose-1-phosphate [cytosol]
   Genes: 1600_._4_._peg_._1236 and 1600_._4_._peg_._1468 and 1600_._4_._peg_._1468 and 1600_._4_._peg_._1468

10. mannitol transport via PEP:Pyr PTS
   Phosphoenolpyruvate [cytosol] + D-Mannitol [extracellular] <=> Pyruvate [cytosol] + D-mannitol-1-phosphate [cytosol]
   Genes: 1600_._4_._peg_._1144 and 1600_._4_._peg_._1145 and 1600_._4_._peg_._1145 and 1600_._4_._peg_._1236

11. maltose transport via PEP:Pyr PTS
   Phosphoenolpyruvate [cytosol] + Maltose [extracellular] <=> Pyruvate [cytosol] + maltose-6-phosphate [cytosol]
   Genes: 1600_._4_._peg_._1236

12. sucrose transport via PEP:Pyr PTS
   Phosphoenolpyruvate [cytosol] + Sucrose [extracellular] <=> Pyruvate [cytosol] + 6-Phosphosucrose [cytosol]
   Genes: 1600_._4_._peg_._1236 and 1600_._4_._peg_._794 and 1600_._4_._peg_._794

13. Galactitol transport via PEP:Pyr PTS
   Phosphoenolpyruvate [cytosol] + Dulcose [extracellular] <=> Pyruvate [cytosol] + Galactitol 1-phosphate [cytosol]
   Genes: 1600_._4_._peg_._1236 and 1600_._4_._peg_._308 and 1600_._4_._peg_._309 and 1600_._4_._peg_._310

14. N-Acetyl-D-glucosamine transport via PEP:Pyr PTS
   Phosphoenolpyruvate [cytosol] + N-Acetyl-D-glucosamine [extracellular] <=> Pyruvate [cytosol] + N-Acetyl-D-glucosamine 6-phosphate [cytosol]
   Genes: 1600_._4_._peg_._1236

15. arbutin transport via PEP:Pyr PTS
   Phosphoenolpyruvate [cytosol] + Ursin [extracellular] <=> Pyruvate [cytosol] + Arbutin-6P [cytosol]
   Genes: (1600_._4_._peg_._826 or 1600_._4_._peg_._827) and (1600_._4_._peg_._826 or 1600_._4_._peg_._827) and (1600_._4_._peg_._826 or 1600_._4_._peg_._827) and 1600_._4_._peg_._1236

16. D-sorbitol transport via PEP:Pyr PTS
   Phosphoenolpyruvate [cytosol] + Sorbitol [extracellular] <=> Pyruvate [cytosol] + Sorbitol 6-phosphate [cytosol]
   Genes: 1600_._4_._peg_._1236

17. D-mannose transport via PEP:Pyr PTS
   Phosphoenolpyruvate [cytosol] + D-Mannose [extracellular] <=> Pyruvate [cytosol] + D-mannose-6-phosphate [cytosol]
   Genes: 1600_._4_._peg_._1384 or (1600_._4_._peg_._1236 and 1600_._4_._peg_._1385 and 1600_._4_._peg_._1386 and 1600_._4_._peg_._1386)

18. D-glucose transport via PEP:Pyr PTS
   D-Glucose [extracellular] + Phosphoenolpyruvate [cytosol] <=> Pyruvate [cytosol] + D-glucose-6-phosphate [cytosol]
   Genes: 1600_._4_._peg_._1236

19. trehalose transport via PEP:Pyr PTS
   Phosphoenolpyruvate [cytosol] + TRHL [extracellular] <=> Pyruvate [cytosol] + Trehalose 6-phosphate [cytosol]
   Genes: 1600_._4_._peg_._1236 and 1600_._4_._peg_._64 and 1600_._4_._peg_._64

20. cellobiose transport via PEP:Pyr PTS
   Phosphoenolpyruvate [cytosol] + CELB [extracellular] <=> Pyruvate [cytosol] + cellobiose 6-phoshate [cytosol]
   Genes: (1600_._4_._peg_._1261 or 1600_._4_._peg_._1376 or 1600_._4_._peg_._275 or 1600_._4_._peg_._828 or 1600_._4_._peg_._829 or 1600_._4_._peg_._989) or 1600_._4_._peg_._992

21. Cadmium-translocating P-type ATPase, EC 3.6.3.3, 3.6.3.46, 3.A.3.-.-
   H2O [cytosol] + ATP [cytosol] + Cd2+ [cytosol] => ADP [cytosol] + Phosphate [cytosol] + H+ [cytosol] + Cd2+ [extracellular]
   Genes: 1600_._4_._peg_._1686 or 1600_._4_._peg_._781 or 1600_._4_._peg_._821

22. ATP phosphohydrolase (glycerol-3-phosphate-importing), EC 3.6.3.20, 7.6.2.j
   H2O [cytosol] + ATP [cytosol] + Glycerol-3-phosphate [extracellular] => ADP [cytosol] + Phosphate [cytosol] + H+ [cytosol] + Glycerol-3-phosphate [cytosol]
   Genes: 1600_._4_._peg_._1401 or 1600_._4_._peg_._1399

23. glycerol-3-phosphate transport in via proton symport
   H+ [extracellular] + Glycerol-3-phosphate [extracellular] <=> H+ [cytosol] + Glycerol-3-phosphate [cytosol]
   Genes: 1600_._4_._peg_._237 or 1600_._4_._peg_._797 or 1600_._4_._peg_._798

24. H2Ot5
   H2O [cytosol] => H2O [extracellular]

25. oligopeptide-transporting ATPase, EC 3.6.3.23, 3.A.1.5.-
   H2O [cytosol] + ATP [cytosol] + Cys-Gly [extracellular] => ADP [cytosol] + Phosphate [cytosol] + H+ [cytosol] + Cys-Gly [cytosol]
   Genes: 1600_._4_._peg_._677 or 1600_._4_._peg_._679 or 1600_._4_._peg_._676 or 1600_._4_._peg_._680

26. oligopeptide-transporting ATPase, EC 3.6.3.23, 3.A.1.5.-
   H2O [cytosol] + ATP [cytosol] + Gly-Met [extracellular] => ADP [cytosol] + Phosphate [cytosol] + H+ [cytosol] + Gly-Met [cytosol]
   Genes: 1600_._4_._peg_._677 or 1600_._4_._peg_._679 or 1600_._4_._peg_._676 or 1600_._4_._peg_._680

27. phosphate-transporting ATPase, EC 3.6.3.27, 3.A.1.7.-, 7.3.2.1
   H2O [cytosol] + ATP [cytosol] + Phosphate [extracellular] <=> ADP [cytosol] + 2 Phosphate [cytosol] + H+ [cytosol]
   Genes: (1600_._4_._peg_._441 or 1600_._4_._peg_._442) and 1600_._4_._peg_._438 and 1600_._4_._peg_._439 and 1600_._4_._peg_._440

28. nonpolar-amino-acid-transporting ATPase, EC 3.6.3.22
   H2O [cytosol] + ATP [cytosol] + L-Methionine [extracellular] => ADP [cytosol] + Phosphate [cytosol] + L-Methionine [cytosol] + H+ [cytosol]
   Genes: 1600_._4_._peg_._769 and 1600_._4_._peg_._771

29. Choline ABC transport
   H2O [cytosol] + ATP [cytosol] + Choline sulfate [extracellular] => ADP [cytosol] + Phosphate [cytosol] + H+ [cytosol] + Choline sulfate [cytosol]
   Genes: 1600_._4_._peg_._1206

30. zinc transport via ABC system, EC 3.A.1.15.-, 7.2.2.s
   H2O [cytosol] + ATP [cytosol] + Zn2+ [extracellular] => ADP [cytosol] + Phosphate [cytosol] + Zn2+ [cytosol] + H+ [cytosol]
   Genes: 1600_._4_._peg_._1466

31. choline transport via ABC system
   H2O [cytosol] + ATP [cytosol] + Choline [extracellular] => ADP [cytosol] + Phosphate [cytosol] + H+ [cytosol] + Choline [cytosol]
   Genes: 1600_._4_._peg_._1206

32. oligopeptide-transporting ATPase, EC 3.6.3.23, 3.A.1.5.-
   H2O [cytosol] + ATP [cytosol] + ala-L-asp-L [extracellular] => ADP [cytosol] + Phosphate [cytosol] + H+ [cytosol] + ala-L-asp-L [cytosol]
   Genes: 1600_._4_._peg_._677 or 1600_._4_._peg_._679 or 1600_._4_._peg_._676 or 1600_._4_._peg_._680

33. Gly-Phe ABC transporters, EC 3.A.1.5.-
   H2O [cytosol] + ATP [cytosol] + Gly-Phe [extracellular] => ADP [cytosol] + Phosphate [cytosol] + H+ [cytosol] + Gly-Phe [cytosol]
   Genes: 1600_._4_._peg_._677 or 1600_._4_._peg_._679 or 1600_._4_._peg_._676 or 1600_._4_._peg_._680

34. D-serine transport via proton symport, EC 2.A.3.1.-
   H+ [extracellular] + D-Serine [extracellular] <=> H+ [cytosol] + D-Serine [cytosol]
   Genes: 1600_._4_._peg_._1382

35. 4-aminobutyrate/glutamate antiport
   L-Glutamate [extracellular] + GABA [cytosol] <=> L-Glutamate [cytosol] + GABA [extracellular]
   Genes: 1600_._4_._peg_._70

36. SERt2, EC 2.A.42.-.-
   L-Serine [extracellular] + H+ [extracellular] <=> L-Serine [cytosol] + H+ [cytosol]
   Genes: 1600_._4_._peg_._1382

37. D-methionine transport via ABC system, EC 7.4.2.j
   H2O [cytosol] + ATP [cytosol] + D-Methionine [extracellular] => ADP [cytosol] + Phosphate [cytosol] + H+ [cytosol] + D-Methionine [cytosol]
   Genes: 1600_._4_._peg_._769 and 1600_._4_._peg_._771

38. Butyro-betaine ABC transport
   H2O [cytosol] + ATP [cytosol] + Butyro-betaine [extracellular] => ADP [cytosol] + Phosphate [cytosol] + H+ [cytosol] + Butyro-betaine [cytosol]
   Genes: 1600_._4_._peg_._923 and 1600_._4_._peg_._923

39. Gly-Cys ABC transporters, EC 3.A.1.5.-
   H2O [cytosol] + ATP [cytosol] + Gly-Cys [extracellular] => ADP [cytosol] + Phosphate [cytosol] + H+ [cytosol] + Gly-Cys [cytosol]
   Genes: 1600_._4_._peg_._677 or 1600_._4_._peg_._679 or 1600_._4_._peg_._676 or 1600_._4_._peg_._680

40. Xanthine ion-coupled transport, EC 2.A.40.-.-
   H+ [extracellular] + XAN [extracellular] <=> H+ [cytosol] + XAN [cytosol]
   Genes: 1600_._4_._peg_._320

41. oligopeptide-transporting ATPase, EC 3.6.3.23, 3.A.1.5.-
   H2O [cytosol] + ATP [cytosol] + Gly-Gln [extracellular] => ADP [cytosol] + Phosphate [cytosol] + H+ [cytosol] + Gly-Gln [cytosol]
   Genes: 1600_._4_._peg_._677 or 1600_._4_._peg_._679 or 1600_._4_._peg_._676 or 1600_._4_._peg_._680

42. riboflavin transport in via proton symport
   H+ [extracellular] + Riboflavin [extracellular] <=> H+ [cytosol] + Riboflavin [cytosol]
   Genes: 1600_._4_._peg_._960

43. D-alanine transport via proton symport, EC 2.A.3.1.-
   H+ [extracellular] + D-Alanine [extracellular] <=> H+ [cytosol] + D-Alanine [cytosol]
   Genes: 1600_._4_._peg_._1382 or 1600_._4_._peg_._1382

44. Na+/malate symporter
   L-Malate [extracellular] + Na+ [extracellular] <=> L-Malate [cytosol] + Na+ [cytosol]
   Genes: 1600_._4_._peg_._819

45. Maltose permease MAL31, EC 2.A.56.-.-
   H+ [extracellular] + L-Malate [extracellular] <=> H+ [cytosol] + L-Malate [cytosol]
   Genes: 1600_._4_._peg_._819

46. Glycine betaine transport via ABC system, EC 3.A.1.12.-
   H2O [cytosol] + ATP [cytosol] + BET [extracellular] => ADP [cytosol] + Phosphate [cytosol] + H+ [cytosol] + BET [cytosol]
   Genes: 1600_._4_._peg_._923 and 1600_._4_._peg_._923

47. Gly-Try ABC transporters, EC 3.A.1.5.-
   H2O [cytosol] + ATP [cytosol] + Gly-Tyr [extracellular] => ADP [cytosol] + Phosphate [cytosol] + H+ [cytosol] + Gly-Tyr [cytosol]
   Genes: 1600_._4_._peg_._677 or 1600_._4_._peg_._679 or 1600_._4_._peg_._676 or 1600_._4_._peg_._680

48. ATP phosphohydrolase (ferric-ion-transporting), EC 3.6.3.30, 7.2.2.e
   H2O [cytosol] + ATP [cytosol] + fe3 [extracellular] => ADP [cytosol] + Phosphate [cytosol] + H+ [cytosol] + fe3 [cytosol]

49. Proton sodium antiport
   H+ [cytosol] + Na+ [extracellular] <=> H+ [extracellular] + Na+ [cytosol]
   Genes: 1600_._4_._peg_._1601 or 1600_._4_._peg_._1601

50. manganese transport in via proton symport, EC 2.A.55.-.-
   Mn2+ [extracellular] + H+ [extracellular] => Mn2+ [cytosol] + H+ [cytosol]
   Genes: 1600_._4_._peg_._1208

51. cobalt transport in/out via permease (no H+)
   Co2+ [cytosol] <=> Co2+ [extracellular]
   Genes: 1600_._4_._peg_._1396

52. arsenobetaine transport in via ABC system
   H2O [cytosol] + ATP [cytosol] + ARSENOBETAINE [extracellular] => ADP [cytosol] + Phosphate [cytosol] + H+ [cytosol] + ARSENOBETAINE [cytosol]
   Genes: 1600_._4_._peg_._923 and 1600_._4_._peg_._923

53. L-methionine S-oxide transport via ABC system
   H2O [cytosol] + ATP [cytosol] + L-Methionine S-oxide [extracellular] => ADP [cytosol] + Phosphate [cytosol] + H+ [cytosol] + L-Methionine S-oxide [cytosol]
   Genes: 1600_._4_._peg_._769 and 1600_._4_._peg_._771

54. Transport of a-ketoglutarate, extracellular, EC 2.A.1.6.-
   2-Oxoglutarate [extracellular] + H+ [extracellular] <=> 2-Oxoglutarate [cytosol] + H+ [cytosol]
   Genes: 1600_._4_._peg_._819

55. Mercury (Hg+2) ABC transporter
   H2O [cytosol] + ATP [cytosol] + Hg2+ [cytosol] => ADP [cytosol] + Phosphate [cytosol] + H+ [cytosol] + Hg2+ [extracellular]
   Genes: 1600_._4_._peg_._1686 or 1600_._4_._peg_._781 or 1600_._4_._peg_._821

56. oligopeptide-transporting ATPase, EC 3.6.3.23, 3.A.1.5.-
   H2O [cytosol] + ATP [cytosol] + Ala-Leu [extracellular] => ADP [cytosol] + Phosphate [cytosol] + H+ [cytosol] + Ala-Leu [cytosol]
   Genes: 1600_._4_._peg_._677 or 1600_._4_._peg_._679 or 1600_._4_._peg_._676 or 1600_._4_._peg_._680

57. oligopeptide-transporting ATPase, EC 3.6.3.23
   H2O [cytosol] + ATP [cytosol] + gly-asp-L [extracellular] => ADP [cytosol] + Phosphate [cytosol] + H+ [cytosol] + gly-asp-L [cytosol]
   Genes: 1600_._4_._peg_._677 or 1600_._4_._peg_._679 or 1600_._4_._peg_._676 or 1600_._4_._peg_._680

58. Hypoxanthine ion-coupled transport
   H+ [extracellular] + HYXN [extracellular] <=> H+ [cytosol] + HYXN [cytosol]
   Genes: 1600_._4_._peg_._1683 or 1600_._4_._peg_._1684

59. Crotono-betaine ABC transport
   H2O [cytosol] + ATP [cytosol] + crotonobetaine [extracellular] => ADP [cytosol] + Phosphate [cytosol] + H+ [cytosol] + crotonobetaine [cytosol]
   Genes: 1600_._4_._peg_._923 and 1600_._4_._peg_._923

60. Dipeptide transport via ABC system (gly-pro-L), EC 3.A.1.5.-
   H2O [cytosol] + ATP [cytosol] + gly-pro-L [extracellular] => ADP [cytosol] + Phosphate [cytosol] + H+ [cytosol] + gly-pro-L [cytosol]
   Genes: 1600_._4_._peg_._677 or 1600_._4_._peg_._679 or 1600_._4_._peg_._676 or 1600_._4_._peg_._680

61. Gly-Leu ABC transporters, EC 3.A.1.5.-
   H2O [cytosol] + ATP [cytosol] + Gly-Leu [extracellular] => ADP [cytosol] + Phosphate [cytosol] + H+ [cytosol] + Gly-Leu [cytosol]
   Genes: 1600_._4_._peg_._677 or 1600_._4_._peg_._679 or 1600_._4_._peg_._676 or 1600_._4_._peg_._680

62. Biotin ABC transporter
   H2O [cytosol] + ATP [cytosol] + BIOT [extracellular] => ADP [cytosol] + Phosphate [cytosol] + H+ [cytosol] + BIOT [cytosol]
   Genes: 1600_._4_._peg_._1194

63. O2 transport via diffusion
   O2 [extracellular] <=> O2 [cytosol]

64. Dipeptide transport via ABC system (gly-glu)
   H2O [cytosol] + ATP [cytosol] + gly-glu-L [extracellular] => ADP [cytosol] + Phosphate [cytosol] + H+ [cytosol] + gly-glu-L [cytosol]
   Genes: 1600_._4_._peg_._677 or 1600_._4_._peg_._679 or 1600_._4_._peg_._676 or 1600_._4_._peg_._680

65. oligopeptide-transporting ATPase, EC 3.6.3.23, 3.A.1.5.-
   H2O [cytosol] + ATP [cytosol] + Ala-Gln [extracellular] => ADP [cytosol] + Phosphate [cytosol] + H+ [cytosol] + Ala-Gln [cytosol]
   Genes: 1600_._4_._peg_._677 or 1600_._4_._peg_._679 or 1600_._4_._peg_._676 or 1600_._4_._peg_._680

66. Uracil permease, EC 2.A.40.-.-
   H+ [extracellular] + Uracil [extracellular] <=> H+ [cytosol] + Uracil [cytosol]
   Genes: 1600_._4_._peg_._1295

67. ATP phosphohydrolase (polar-amino-acid-importing), EC 3.6.3.21, 7.4.2.1
   H2O [cytosol] + ATP [cytosol] + L-Glutamine [extracellular] => ADP [cytosol] + Phosphate [cytosol] + L-Glutamine [cytosol] + H+ [cytosol]
   Genes: 1600_._4_._peg_._1284

68. Dipeptide transport via ABC system (met-ala), EC 3.A.1.5.-
   H2O [cytosol] + ATP [cytosol] + met-L-ala-L [extracellular] => ADP [cytosol] + Phosphate [cytosol] + H+ [cytosol] + met-L-ala-L [cytosol]
   Genes: 1600_._4_._peg_._677 or 1600_._4_._peg_._679 or 1600_._4_._peg_._676 or 1600_._4_._peg_._680

69. Dipeptide transport via ABC system (gly-asn), EC 3.A.1.5.-
   H2O [cytosol] + ATP [cytosol] + gly-asn-L [extracellular] => ADP [cytosol] + Phosphate [cytosol] + H+ [cytosol] + gly-asn-L [cytosol]
   Genes: 1600_._4_._peg_._677 or 1600_._4_._peg_._679 or 1600_._4_._peg_._676 or 1600_._4_._peg_._680

70. Potassium uptake, EC 1.A.1.-.-
   K+ [extracellular] <=> K+ [cytosol]
   Genes: 1600_._4_._peg_._487

71. oligopeptide-transporting ATPase, EC 3.6.3.23, 3.A.1.5.-
   H2O [cytosol] + ATP [cytosol] + Ala-His [extracellular] => ADP [cytosol] + Phosphate [cytosol] + H+ [cytosol] + Ala-His [cytosol]
   Genes: 1600_._4_._peg_._677 or 1600_._4_._peg_._679 or 1600_._4_._peg_._676 or 1600_._4_._peg_._680

72. thiamine transport via ABC system, EC 7.6.2.p
   H2O [cytosol] + ATP [cytosol] + Thiamin [extracellular] => ADP [cytosol] + Phosphate [cytosol] + H+ [cytosol] + Thiamin [cytosol]
   Genes: 1600_._4_._peg_._113 and 1600_._4_._peg_._114

73. CO2 transporter via diffusion
   CO2 [extracellular] <=> CO2 [cytosol]

74. putrescine transport via ABC system, EC 3.6.3.31
   H2O [cytosol] + ATP [cytosol] + Putrescine [extracellular] => ADP [cytosol] + Phosphate [cytosol] + H+ [cytosol] + Putrescine [cytosol]

75. nonpolar-amino-acid-transporting ATPase, EC 3.6.3.22
   H2O [cytosol] + ATP [cytosol] + L-Valine [extracellular] => ADP [cytosol] + Phosphate [cytosol] + H+ [cytosol] + L-Valine [cytosol]

76. spermidine transport via ABC system, EC 3.6.3.31
   H2O [cytosol] + ATP [cytosol] + Spermidine [extracellular] => ADP [cytosol] + Phosphate [cytosol] + H+ [cytosol] + Spermidine [cytosol]

77. sulfate transport in via proton symport, EC 2.A.53.-.-
   Sulfate [extracellular] + H+ [extracellular] => Sulfate [cytosol] + H+ [cytosol]

78. M-diaminopimelic acid ABC transport, EC 7.4.2.-
   H2O [cytosol] + ATP [cytosol] + meso-2,6-Diaminopimelate [extracellular] => ADP [cytosol] + Phosphate [cytosol] + H+ [cytosol] + meso-2,6-Diaminopimelate [cytosol]

79. ATP phosphohydrolase (polar-amino-acid-importing), EC 3.6.3.21
   H2O [cytosol] + ATP [cytosol] + L-Lysine [extracellular] => ADP [cytosol] + Phosphate [cytosol] + L-Lysine [cytosol] + H+ [cytosol]

80. chlorideion transport out via diffusion
   Cl- [extracellular] => Cl- [cytosol]

81. calcium transport in/out via proton antiporter, EC 2.A.19.-.-
   Ca2+ [extracellular] + H+ [cytosol] => Ca2+ [cytosol] + H+ [extracellular]

82. L-tryptophan transport in via proton symport, EC 2.A.3.1.-
   L-Tryptophan [extracellular] + H+ [extracellular] => L-Tryptophan [cytosol] + H+ [cytosol]

83. ATP phosphohydrolase (polar-amino-acid-importing), EC 3.6.3.21, 3.A.1.3.-
   H2O [cytosol] + ATP [cytosol] + L-Arginine [extracellular] => ADP [cytosol] + Phosphate [cytosol] + L-Arginine [cytosol] + H+ [cytosol]

84. Octadecanoate transport via proton symport
   H+ [extracellular] + ocdca [extracellular] => H+ [cytosol] + ocdca [cytosol]

85. nonpolar-amino-acid-transporting ATPase, EC 3.6.3.22
   H2O [cytosol] + ATP [cytosol] + L-Isoleucine [extracellular] => ADP [cytosol] + Phosphate [cytosol] + H+ [cytosol] + L-Isoleucine [cytosol]

86. Menaquinone transport
   Menaquinone 7 [extracellular] => Menaquinone 7 [cytosol]

87. NMN permease
   Nicotinamide ribonucleotide [extracellular] => Nicotinamide ribonucleotide [cytosol]

88. Dinucleoside transport (dGTP)
   dGTP [extracellular] => dGTP [cytosol]

89. folate transport via proton simport
   H+ [extracellular] + Folate [extracellular] => H+ [cytosol] + Folate [cytosol]

90. Pantothenate sodium symporter
   PAN [extracellular] + Na+ [extracellular] => PAN [cytosol] + Na+ [cytosol]

91. NADH dehydrogenase (demethylmenaquinone-8 & 2.8 protons), EC 1.6.5.3
   NAD [cytosol] + 2.8 H+ [extracellular] + 2-Demethylmenaquinol 8 [cytosol] => NADH [cytosol] + 3.8 H+ [cytosol] + 2-Demethylmenaquinone 8 [cytosol]

92. Heme transport via ABC system
   H2O [cytosol] + ATP [cytosol] + Heme [extracellular] => ADP [cytosol] + Phosphate [cytosol] + Heme [cytosol] + H+ [cytosol]

93. Copper transport via ABC system
   H2O [cytosol] + ATP [cytosol] + Cu2+ [extracellular] => ADP [cytosol] + Phosphate [cytosol] + Cu2+ [cytosol] + H+ [cytosol]
   Genes: 1600_._4_._peg_._1686 or 1600_._4_._peg_._781 or 1600_._4_._peg_._821

94. Copper-transporting ATPase, EC 3.6.3.-, 3.6.3.4, 3.A.3.-.-
   H2O [cytosol] + ATP [cytosol] + Cu2+ [cytosol] => ADP [cytosol] + Phosphate [cytosol] + Cu2+ [extracellular] + H+ [cytosol]
   Genes: 1600_._4_._peg_._1686 or 1600_._4_._peg_._781 or 1600_._4_._peg_._821

95. Mg2+-importing ATPase, EC 3.6.3.2, 7.2.2.m
   H2O [cytosol] + ATP [cytosol] + Mg [extracellular] => ADP [cytosol] + Phosphate [cytosol] + H+ [cytosol] + Mg [cytosol]

96. magnesium transport in/out via permease (no H+), EC 1.A.35.-.-
   Mg [cytosol] <=> Mg [extracellular]
   Genes: 1600_._4_._peg_._1396

Genes: 1600_._4_._peg_._769, 1600_._4_._peg_._771, 1600_._4_._peg_._1686, 1600_._4_._peg_._781, 1600_._4_._peg_._821, 1600_._4_._peg_._1382, 1600_._4_._peg_._677, 1600_._4_._peg_._679, 1600_._4_._peg_._676, 1600_._4_._peg_._680, 1600_._4_._peg_._826, 1600_._4_._peg_._827, 1600_._4_._peg_._1236, 1600_._4_._peg_._1468, 1600_._4_._peg_._1401, 1600_._4_._peg_._1399, 1600_._4_._peg_._237, 1600_._4_._peg_._797, 1600_._4_._peg_._798, 1600_._4_._peg_._1144, 1600_._4_._peg_._1145, 1600_._4_._peg_._441, 1600_._4_._peg_._442, 1600_._4_._peg_._438, 1600_._4_._peg_._439, 1600_._4_._peg_._440, 1600_._4_._peg_._1206, 1600_._4_._peg_._1466, 1600_._4_._peg_._794, 1600_._4_._peg_._308, 1600_._4_._peg_._309, 1600_._4_._peg_._310, 1600_._4_._peg_._70, 1600_._4_._peg_._923, 1600_._4_._peg_._320, 1600_._4_._peg_._960, 1600_._4_._peg_._819, 1600_._4_._peg_._1384, 1600_._4_._peg_._1385, 1600_._4_._peg_._1386, 1600_._4_._peg_._1601, 1600_._4_._peg_._1208, 1600_._4_._peg_._1396, 1600_._4_._peg_._64, 1600_._4_._peg_._1683, 1600_._4_._peg_._1684, 1600_._4_._peg_._1194, 1600_._4_._peg_._1295, 1600_._4_._peg_._1284, 1600_._4_._peg_._487, 1600_._4_._peg_._113, 1600_._4_._peg_._114, 1600_._4_._peg_._1261, 1600_._4_._peg_._1376, 1600_._4_._peg_._275, 1600_._4_._peg_._828, 1600_._4_._peg_._829, 1600_._4_._peg_._989, 1600_._4_._peg_._992

Subsystem: Transport